One subsystem of 947_or_mb1_mdr_rdr_dp_mb2_lib_bz_fix (JorgeAEP/JorgeEspejel_MasterThesis), a genome-scale metabolic model of an organism or community that the file does not name: 6 reactions and 4 genes.
The model file names no subsystems; reactions are grouped by the subsystem or pathway that their identifiers have in BiGG, VMH, KEGG or MetaCyc, so a group may be only a fragment of its pathway.

- Crotonoyl-CoA + H+ + NADH → Butanoyl-CoA + NAD+ in the cytosol. Acyl-CoA dehydrogenase (butanoyl-CoA) (EC 1.3.1.44, 1.3.1.9, 1.3.99.2), encoded by BCAAOG_03057.
- H+ + Trans-Hex-2-enoyl-CoA + NADH ⇌ Hexanoyl-CoA (n-C6:0CoA) + NAD+ in the cytosol. Acyl-CoA dehydrogenase (hexanoyl-CoA) (EC 1.3.1.44), encoded by BCAAOG_03057.
- NAD+ + Octanoyl-CoA (n-C8:0CoA) ⇌ H+ + NADH + Trans-Oct-2-enoyl-CoA in the cytosol. Acyl-CoA dehydrogenase (octanoyl-CoA) (EC 1.3.99.3), encoded by BCAAOG_03057.
- ATP + CoA + Tetradecanoate (n-C14:0) → AMP + Diphosphate + Tetradecanoyl-CoA (n-C14:0CoA) in the cytosol. Fatty acid  CoA ligase  tetradecanoate, encoded by BCAAOG_00850 or BCAAOG_02588.
- NAD+ + Tetradecanoyl-CoA (n-C14:0CoA) ⇌ H+ + NADH + Trans-Tetradec-2-enoyl-CoA in the cytosol. Acyl-CoA dehydrogenase (tetradecanoyl-CoA) (EC 1.3.99.3), encoded by BCAAOG_03057.
- (R)-3-Hydroxybutyryl-CoA + H2O → (R)-3-Hydroxybutanoate + CoA + H+ in the cytosol. R hydroxy acyl CoA thioesterase  C40, encoded by BCAAOG_02581.

Subsystem: Fatty Acid Degradation